Propanoate metabolism in Mycobacterium canettii CIPT 140060008
Subsystem of Path2Models BMID000000142460, a genome-scale metabolic model of Mycobacterium canettii CIPT 140060008. It holds 17 reactions and 46 genes.
The model assigns no subsystems; reactions are grouped by the KEGG pathway of their KEGG reaction, so a group may be only a fragment of its pathway. Arrows are two-way because the pipeline did not curate directions.

- CoA + acetoacetyl-CoA(4-) <-> 2 acetyl-CoA(4-) in the intracellular. Acetyl-CoA:acetyl-CoA C-acetyltransferase (EC 2.3.1.16, 2.3.1.9), encoded by BN44_10280 or BN44_10940 or BN44_11000 or BN44_110011 or BN44_110038 or BN44_110048 or BN44_11190 or BN44_11264 or BN44_11488 or BN44_40130.
- CoA + 3-oxopropanoate + NAD(+) <-> NADH(2-) + CO(2) + acetyl-CoA(4-) in the intracellular. 3-Oxopropanoate:NAD+ oxidoreductase (decarboxylating, CoA-acetylating) (EC 1.2.1.-, 1.2.1.18, 1.2.1.27), encoded by BN44_10823.
- CO(2) + acetyl-CoA(4-) + NADPH <-> CoA + 3-oxopropanoate + NADP(+) in the intracellular. 3-Oxopropanoate:NADP+ oxidoreductase (decarboxylating, CoA-acetylating) (EC 1.2.1.-, 1.2.1.18), encoded by BN44_10823.
- H(+) + malonyl-CoA(5-) + NADPH <-> CoA + 3-oxopropanoate + NADP(+) in the intracellular. 3-oxopropanoate:NADP+ oxidoreductase (CoA-malonylating) (EC 1.2.1.-, 1.2.1.18, 1.2.1.75), encoded by BN44_10823.
- H(+) + malonyl-CoA(5-) + ADP + phosphate <-> acetyl-CoA(4-) + ATP + bicarbonate in the intracellular. Acetyl-CoA:carbon-dioxide ligase (ADP-forming) (EC 6.4.1.2), encoded by BN44_10988 or BN44_50492 or BN44_70076.
- H(+) + (S)-methylmalonyl-CoA(5-) + ADP + phosphate <-> ATP + bicarbonate + propionyl-CoA(4-) in the intracellular. Propanoyl-CoA:carbon-dioxide ligase (ADP-forming) (EC 6.4.1.3), encoded by BN44_11075 or BN44_70071.
- CoA + NAD(+) + (S)-methylmalonate semialdehyde <-> NADH(2-) + CO(2) + propionyl-CoA(4-) in the intracellular. (S)-Methylmalonate semialdehyde:NAD+ oxidoreductase (CoA-propanoylating) (EC 1.2.1.27), encoded by BN44_10823.
- H(+) + NADH(2-) + (R)-methylmalonyl-CoA(5-) <-> CoA + NAD(+) + (S)-methylmalonate semialdehyde in the intracellular. 3-Oxopropanoate:NAD+ oxidoreductase (decarboxylating, CoA-acetylating) (EC 1.2.1.18), encoded by BN44_10823.
- CoA + propanoyl phosphate <-> propionyl-CoA(4-) + phosphate in the intracellular. propanoyl-CoA:phosphate propanoyltransferase (EC 2.3.1.8, 2.3.1.n10), encoded by BN44_10449.
- H(+) + AMP + propionyl-CoA(4-) <-> CoA + propanoyl-AMP(1-) in the intracellular. Propionyladenylate:CoA propionyltransferase (EC 6.2.1.1, 6.2.1.17), encoded by BN44_120063.
- H(+) + ATP + propionate <-> diphosphate(3-) + propanoyl-AMP(1-) in the intracellular. ATP:propanoate adenylyltransferase (EC 2.8.3.1, 6.2.1.1, 6.2.1.17), encoded by BN44_120063.
- H2O + acryloyl-CoA(4-) <-> 3-hydroxypropanoyl-CoA(4-) in the intracellular. 3-Hydroxypropionyl-CoA hydro-lyase (EC 4.2.1.116, 4.2.1.17), encoded by BN44_10256 or BN44_10504 or BN44_10692 or BN44_10739 or BN44_10741 or BN44_10941 or BN44_10989 or BN44_110004 or BN44_110042 or BN44_11073 or BN44_11186 or BN44_11187 or BN44_11271 or BN44_11272 or BN44_120181 or BN44_20026 or BN44_40206 or BN44_50472 or BN44_60130 or BN44_60298 or BN44_60535 or BN44_80035.
- (2R,3S)-2-methylcitrate <-> (Z)-but-2-ene-1,2,3-tricarboxylate + H2O in the intracellular. 2-Hydroxybutane-1,2,3-tricarboxylate hydro-lyase (EC 4.2.1.79), encoded by BN44_11258.
- ATP + propionate <-> propanoyl phosphate + ADP in the intracellular. ATP:propanoate phosphotransferase (EC 2.7.2.1, 2.7.2.15), encoded by BN44_10450.
- ADP + phosphate + succinyl-CoA(5-) <-> CoA + succinate(2-) + ATP in the intracellular. Succinate:CoA ligase (ADP-forming) (EC 6.2.1.4, 6.2.1.5), encoded by BN44_11051 or BN44_11052.
- H(+) + CoA + succinate(2-) + GTP <-> GDP(2-) + phosphate + succinyl-CoA(5-) in the intracellular. Succinate:CoA ligase (GDP-forming) (EC 6.2.1.4), encoded by BN44_11051 or BN44_11052.
- succinyl-CoA(5-) <-> (R)-methylmalonyl-CoA(5-) in the intracellular. (R)-Methylmalonyl-CoA CoA-carbonylmutase (EC 5.4.99.2), encoded by BN44_20050 or BN44_20051.

Genes: BN44_11051, BN44_11052, BN44_10280, BN44_10940, BN44_11000, BN44_110011, BN44_110038, BN44_110048, BN44_11190, BN44_11264, BN44_11488, BN44_40130, BN44_20050, BN44_20051, BN44_11075, BN44_70071, BN44_10823, BN44_10256, BN44_10504, BN44_10692, BN44_10739, BN44_10741, BN44_10941, BN44_10989, BN44_110004, BN44_110042, BN44_11073, BN44_11186, BN44_11187, BN44_11271, BN44_11272, BN44_120181, BN44_20026, BN44_40206, BN44_50472, BN44_60130, BN44_60298, BN44_60535, BN44_80035, BN44_10988, BN44_50492, BN44_70076, BN44_10449, BN44_11258, BN44_120063, BN44_10450